Cardiolipin Biosynthesis CL(10:0/i-14:0/i-22:0/24:0) (SMP0181376, PW183068)

Organism: Homo sapiens
Category: Metabolic

Summary
Cardiolipin (CL) is an important component of the inner mitochondrial membrane where it constitutes about 20% of the total lipid composition. It is essential for the optimal function of numerous enzymes that are involved in mitochondrial energy metabolism (Wikipedia). Cardiolipin biosynthesis occurs mainly in the mitochondria, but there also exists an alternative synthesis route for CDP-diacylglycerol that takes place in the endoplasmic reticulum. This second route may supplement this pathway. All membrane-localized enzymes are coloured dark green in the image. First, dihydroxyacetone phosphate (or glycerone phosphate) from glycolysis is used by the cytosolic enzyme glycerol-3-phosphate dehydrogenase [NAD(+)] to synthesize sn-glycerol 3-phosphate. Second, the mitochondrial outer membrane enzyme glycerol-3-phosphate acyltransferase esterifies an acyl-group to the sn-1 position of sn-glycerol 3-phosphate to form 1-acyl-sn-glycerol 3-phosphate (lysophosphatidic acid or LPA). Third, the enzyme 1-acyl-sn-glycerol-3-phosphate acyltransferase converts LPA into phosphatidic acid (PA or 1,2-diacyl-sn-glycerol 3-phosphate) by esterifying an acyl-group to the sn-2 position of the glycerol backbone. PA is then transferred to the inner mitochondrial membrane to continue cardiolipin synthesis. Fourth, magnesium-dependent phosphatidate cytidylyltransferase catalyzes the conversion of PA into CDP-diacylglycerol. Fifth, CDP-diacylglycerol--glycerol-3-phosphate 3-phosphatidyltransferase synthesizes phosphatidylglycerophosphate (PGP). Sixth, phosphatidylglycerophosphatase and protein-tyrosine phosphatase dephosphorylates PGP to form phosphatidylglycerol (PG). Last, cardiolipin synthase catalyzes the synthesis of cardiolipin by transferring a phosphatidyl group from a second CDP-diacylglycerol to PG. It requires a divalent metal cation cofactor.

References
PMID 16678169, PMID 21173190, PMID 22409430, PMID 16460752, PMID 24549054, PMID 7772607, PMID 14702039, PMID 17974005